# Exopolysaccharide biosynthesis - Caloramator sp. Dgby_cultured_2
KEGG pathway cald00543
Organism: Caloramator sp. Dgby_cultured_2 (Prokaryotes > Bacteria > Clostridia > Caloramator)
Derived from the reference map by orthology, which does not show that the pathway is active here.
Class: Metabolism > Glycan biosynthesis and metabolism

Extracellular polysaccharides or exopolysaccharides (EPS) are diverse macromolecules synthesized by microorganisms and secreted into the surrounding environment. Major parts of biofilms for bacterial communities are formed by exopolysaccharides, such as colonic acid, alginate, Psl polysaccharide, poly-N-acetyl-glucosamine and vibrio polysaccharide. Other examples of EPSs include amylovoran and stewartan in plant-pathogenic bacteria, as well as industrially used xanthan.

## Genes
* cysE (PWK10_04340): serine O-acetyltransferase [K00640; EC 2.3.1.30]
